A KEGG organism pathway
Organism: Corynebacterium auriscanis (Prokaryotes > Bacteria > Actinomycetota > Corynebacterium)
Genes are placed on KEGG's reference pathway by orthology. The organism may not use every step.
Only part of this genome's gene assignments is listed here.

Reaction sequence 1
Step 1: ADP => dADP. dADP + Thioredoxin disulfide + H2O <=> Thioredoxin + ADP (R02017, EC 1.17.4.1). Catalysed by ribonucleoside-diphosphate reductase alpha chain: nrdE2 (CAURIC_02925); ribonucleoside-diphosphate reductase beta chain: nrdF1 (CAURIC_02115), nrdF2 (CAURIC_02935).
Step 2: dADP <=> dATP. ATP + dADP <=> ADP + dATP (R01137, EC 2.7.4.6). Catalysed by nucleoside-diphosphate kinase: ndk (CAURIC_03325).
Step 3: New starting compound: GDP => dGDP. dGDP + Thioredoxin disulfide + H2O <=> GDP + Thioredoxin (R02019, EC 1.17.4.1). Catalysed by ribonucleoside-diphosphate reductase alpha chain: nrdE2; ribonucleoside-diphosphate reductase beta chain: nrdF1, nrdF2.
Step 4: dGDP <=> dGTP. ATP + dGDP <=> ADP + dGTP (R01857, EC 2.7.4.6). Catalysed by nucleoside-diphosphate kinase: ndk.
Step 5: New starting compound: CDP => dCDP. dCDP + Thioredoxin disulfide + H2O <=> Thioredoxin + CDP (R02024, EC 1.17.4.1). Catalysed by ribonucleoside-diphosphate reductase alpha chain: nrdE2; ribonucleoside-diphosphate reductase beta chain: nrdF1, nrdF2.
Step 6: dCDP <=> dCTP. ATP + dCDP <=> ADP + dCTP (R02326, EC 2.7.4.6). Catalysed by nucleoside-diphosphate kinase: ndk.
Step 7: New starting compound: UDP <=> dUDP. dUDP + Thioredoxin disulfide + H2O <=> Thioredoxin + UDP (R02018, EC 1.17.4.1). Catalysed by ribonucleoside-diphosphate reductase alpha chain: nrdE2; ribonucleoside-diphosphate reductase beta chain: nrdF1, nrdF2.
Step 8: dUDP <=> dUTP. ATP + dUDP <=> ADP + dUTP (R02331, EC 2.7.4.6). Catalysed by nucleoside-diphosphate kinase: ndk.

Reaction sequence 2
Step 1: UDP <=> dUDP. Reaction R02018 (nrdE2, nrdF1, nrdF2), as in step 7 of reaction sequence 1.
Step 2: dUDP <=> dUTP. Reaction R02331 (ndk), as in step 8 of reaction sequence 1.
Step 3: dUTP => dUMP. dUTP + H2O <=> dUMP + Diphosphate (R02100, EC 3.6.1.23). Catalysed by dUTP diphosphatase: dut (CAURIC_05950).
Step 4: dUMP => dTMP. dUMP + 5,10-Methylenetetrahydrofolate <=> Dihydrofolate + dTMP (R02101, EC 2.1.1.45). Catalysed by thymidylate synthase: thyA (CAURIC_02695). Alternatively: 5,10-Methylenetetrahydrofolate + dUMP + NADPH + H+ <=> Tetrahydrofolate + dTMP + NADP+ (R06613, EC 2.1.1.148). Catalysed by thymidylate synthase (FAD): thyX (CAURIC_06215).
Step 5: dTMP => dTDP. ATP + dTMP <=> ADP + dTDP (R02094, EC 2.7.4.9). Catalysed by dTMP kinase: tmk (CAURIC_08910).
Step 6: dTDP <=> dTTP. ATP + dTDP <=> ADP + dTTP (R02093, EC 2.7.4.6). Catalysed by nucleoside-diphosphate kinase: ndk.

Reaction sequence 3
Step 1: UMP <=> UDP. ATP + UMP <=> ADP + UDP (R00158, EC 2.7.4.22). Catalysed by uridylate kinase: pyrH (CAURIC_06420).
Step 2: UDP <=> UTP. ATP + UDP <=> ADP + UTP (R00156, EC 2.7.4.6). Catalysed by nucleoside-diphosphate kinase: ndk.
Step 3: UTP => CTP. ATP + UTP + Ammonia <=> ADP + Orthophosphate + CTP (R00571, EC 6.3.4.2). Catalysed by CTP synthase: pyrG (CAURIC_04910). Alternatively: ATP + UTP + L-Glutamine + H2O <=> ADP + Orthophosphate + CTP + L-Glutamate (R00573, EC 6.3.4.2). Catalysed by CTP synthase: pyrG.
Step 4: CTP <=> CDP. ATP + CDP <=> ADP + CTP (R00570, EC 2.7.4.6). Catalysed by nucleoside-diphosphate kinase: ndk.

Reaction sequence 4
Step 1: IMP => N6-(1,2-Dicarboxyethyl)-AMP. GTP + IMP + L-Aspartate <=> GDP + Orthophosphate + N6-(1,2-Dicarboxyethyl)-AMP (R01135, EC 6.3.4.4). Catalysed by adenylosuccinate synthase: purA (CAURIC_01570).
Step 2: N6-(1,2-Dicarboxyethyl)-AMP => AMP. N6-(1,2-Dicarboxyethyl)-AMP <=> Fumarate + AMP (R01083, EC 4.3.2.2). Catalysed by adenylosuccinate lyase: purB (CAURIC_02280).
Step 3: AMP <=> ADP. ATP + AMP <=> 2 ADP (R00127, EC 2.7.4.3). Catalysed by adenylate kinase: adk (CAURIC_09640).
Step 4: ADP <=> ATP. ATP + NDP <=> ADP + Nucleoside triphosphate (R00331, EC 2.7.4.6). Catalysed by nucleoside-diphosphate kinase: ndk.

Reaction sequence 5 (genes listed for only part of it)
Step 1: IMP => Xanthosine 5'-phosphate. Reaction R01130.
Step 2: Xanthosine 5'-phosphate => GMP. ATP + Xanthosine 5'-phosphate + Ammonia <=> AMP + Diphosphate + GMP (R01230, EC 6.3.5.2). Catalysed by GMP synthase (glutamine-hydrolysing): guaA1 (CAURIC_05350), guaA2 (CAURIC_09425). Alternatively: ATP + Xanthosine 5'-phosphate + L-Glutamine + H2O <=> AMP + Diphosphate + GMP + L-Glutamate (R01231, EC 6.3.5.2). Catalysed by GMP synthase (glutamine-hydrolysing): guaA1, guaA2.
Step 3: GMP <=> GDP. ATP + GMP <=> ADP + GDP (R00332, EC 2.7.4.8). Catalysed by guanylate kinase: gmk (CAURIC_05570).
Step 4: GDP <=> GTP. ATP + GDP <=> ADP + GTP (R00330, EC 2.7.4.6). Catalysed by nucleoside-diphosphate kinase: ndk.

Reaction sequence 6 (genes listed for only part of it)
Step 1: AMP => IMP. Reaction R00181.
Step 2: IMP => Inosine. IMP + H2O <=> Inosine + Orthophosphate (R01126, EC 3.1.3.5). Catalysed by 5'-nucleotidase: yhcR (CAURIC_05720).
Step 3: From the substrate of step 1: AMP => Adenosine. AMP + H2O <=> Adenosine + Orthophosphate (R00183, EC 3.1.3.5). Catalysed by 5'-nucleotidase: yhcR.
Step 4: Adenosine => Inosine. Adenosine + H2O <=> Inosine + Ammonia (R01560, EC 3.5.4.4). Catalysed by adenosine deaminase: CAURIC_09175; purine-nucleoside/S-methyl-5'-thioadenosine phosphorylase / adenosine deaminase: yfiH (CAURIC_04175).
Step 5: Inosine <=> Hypoxanthine. Inosine + Orthophosphate <=> Hypoxanthine + alpha-D-Ribose 1-phosphate (R01863, EC 2.4.2.1). Catalysed by purine-nucleoside phosphorylase: punA (CAURIC_09120); purine-nucleoside/S-methyl-5'-thioadenosine phosphorylase / adenosine deaminase: yfiH.
Step 6: Hypoxanthine => Xanthine. Reaction R01768 or R01769.
Step 7: Xanthine => Urate. Reaction R02103 or R02107.

Reaction sequence 7 (genes listed for only part of it)
Step 1: GMP => Guanosine. GMP + H2O <=> Guanosine + Orthophosphate (R01227, EC 3.1.3.5). Catalysed by 5'-nucleotidase: yhcR.
Step 2: Guanosine <=> Guanine. Guanosine + Orthophosphate <=> Guanine + alpha-D-Ribose 1-phosphate (R02147, EC 2.4.2.1). Catalysed by purine-nucleoside phosphorylase: punA; purine-nucleoside/S-methyl-5'-thioadenosine phosphorylase / adenosine deaminase: yfiH.
Step 3: Guanine => Xanthine. Reaction R01676.
Step 4: Xanthine => Urate. Reaction R02103 or R02107.

Further reactions
* Adenine <=> AMP. AMP + Diphosphate <=> Adenine + 5-Phospho-alpha-D-ribose 1-diphosphate (R00190, EC 2.4.2.7). Catalysed by adenine phosphoribosyltransferase: apt (CAURIC_05745).
* Hypoxanthine => IMP. IMP + Diphosphate <=> Hypoxanthine + 5-Phospho-alpha-D-ribose 1-diphosphate (R01132, EC 2.4.2.8). Catalysed by hypoxanthine phosphoribosyltransferase: hpt (CAURIC_01910).
* dGTP => Deoxyguanosine. dGTP + H2O <=> Deoxyguanosine + Triphosphate (R01856, EC 3.1.5.1). Catalysed by dGTPase: dgt (CAURIC_03615).
* dGMP => Deoxyguanosine. dGMP + H2O <=> Deoxyguanosine + Orthophosphate (R01968, EC 3.1.3.5). Catalysed by 5'-nucleotidase: yhcR.
* Deoxyguanosine <=> Guanine. Deoxyguanosine + Orthophosphate <=> Guanine + 2-Deoxy-D-ribose 1-phosphate (R01969, EC 2.4.2.1). Catalysed by purine-nucleoside phosphorylase: punA.
* Guanine => GMP. GMP + Diphosphate <=> Guanine + 5-Phospho-alpha-D-ribose 1-diphosphate (R01229, EC 2.4.2.8). Catalysed by hypoxanthine phosphoribosyltransferase: hpt.
* dGMP <=> dGDP. ATP + dGMP <=> ADP + dGDP (R02090, EC 2.7.4.8). Catalysed by guanylate kinase: gmk.
* Uracil => UMP. UMP + Diphosphate <=> Uracil + 5-Phospho-alpha-D-ribose 1-diphosphate (R00966, EC 2.4.2.9). Catalysed by uracil phosphoribosyltransferase: upp (CAURIC_09135); pyrimidine operon attenuation protein / uracil phosphoribosyltransferase: pyrR (CAURIC_05605).
* UMP => Uridine. UMP + H2O <=> Uridine + Orthophosphate (R00963, EC 3.1.3.5). Catalysed by 5'-nucleotidase: yhcR.
* Uridine => Uracil. Uridine + H2O <=> Uracil + D-Ribose (R01080, EC 3.2.2.3). Catalysed by inosine/uridine nucleosidase: rihA (CAURIC_11285).
* CMP => Cytidine. CMP + H2O <=> Cytidine + Orthophosphate (R00511, EC 3.1.3.5). Catalysed by 5'-nucleotidase: yhcR.
* dUMP => dUDP. ATP + dUMP <=> ADP + dUDP (R02098, EC 2.7.4.9). Catalysed by dTMP kinase: tmk.
* dUMP => Deoxyuridine. dUMP + H2O <=> Deoxyuridine + Orthophosphate (R02102, EC 3.1.3.5). Catalysed by 5'-nucleotidase: yhcR.
* dCMP => Deoxycytidine. dCMP + H2O <=> Deoxycytidine + Orthophosphate (R01664, EC 3.1.3.5). Catalysed by 5'-nucleotidase: yhcR.
* dCTP => dUTP. dCTP + H2O <=> dUTP + Ammonia (R02325, EC 3.5.4.13). Catalysed by dCTP deaminase: dcd (CAURIC_01270).
* dTMP => Thymidine. dTMP + H2O <=> Thymidine + Orthophosphate (R01569, EC 3.1.3.5). Catalysed by 5'-nucleotidase: yhcR.
* dTTP => dTMP. dTTP + H2O <=> dTMP + Diphosphate (R11323, EC 3.6.1.-). Catalysed by nucleoside triphosphate pyrophosphatase: maf (CAURIC_09065).
* Inosine => Hypoxanthine. Inosine + H2O <=> Hypoxanthine + D-Ribose (R01770, EC 3.2.2.1, 3.2.2.2). Catalysed by purine nucleosidase: rihB (CAURIC_01580); inosine/uridine nucleosidase: rihA.
* Adenosine => Adenine. Adenosine + H2O <=> Adenine + D-Ribose (R01245, EC 3.2.2.1). Catalysed by purine nucleosidase: rihB.
* Adenosine <=> Adenine. Adenosine + Orthophosphate <=> Adenine + alpha-D-Ribose 1-phosphate (R01561, EC 2.4.2.1). Catalysed by purine-nucleoside phosphorylase: punA; purine-nucleoside/S-methyl-5'-thioadenosine phosphorylase / adenosine deaminase: yfiH.
* Xanthine => Xanthosine 5'-phosphate. Xanthosine 5'-phosphate + Diphosphate <=> Xanthine + 5-Phospho-alpha-D-ribose 1-diphosphate (R02142, EC 2.4.2.8). Catalysed by hypoxanthine phosphoribosyltransferase: hpt.
* Xanthosine 5'-phosphate => Xanthosine. Xanthosine 5'-phosphate + H2O <=> Xanthosine + Orthophosphate (R02719, EC 3.1.3.5). Catalysed by 5'-nucleotidase: yhcR.
* Xanthosine => Xanthine. Xanthosine + H2O <=> Xanthine + D-Ribose (R02143, EC 3.2.2.1). Catalysed by purine nucleosidase: rihB.
* Xanthosine <=> Xanthine. Xanthosine + Orthophosphate <=> Xanthine + alpha-D-Ribose 1-phosphate (R02297, EC 2.4.2.1). Catalysed by purine-nucleoside phosphorylase: punA.
* UTP => UMP. UTP + H2O <=> UMP + Diphosphate (R00662, EC 3.6.1.-). Catalysed by nucleoside triphosphate pyrophosphatase: maf.
* CTP => CMP. CTP + H2O <=> CMP + Diphosphate (R00515, EC 3.6.1.-). Catalysed by nucleoside triphosphate pyrophosphatase: maf.
* Guanosine => Guanine. Guanosine + H2O <=> Guanine + D-Ribose (R01677, EC 3.2.2.1). Catalysed by purine nucleosidase: rihB.
* dIDP <=> dITP. ATP + dIDP <=> ADP + dITP (R03530, EC 2.7.4.6). Catalysed by nucleoside-diphosphate kinase: ndk.
* 2'-Deoxyinosine 5'-phosphate => Deoxyinosine. 2'-Deoxyinosine 5'-phosphate + H2O <=> Deoxyinosine + Orthophosphate (R12958, EC 3.1.3.5). Catalysed by 5'-nucleotidase: yhcR.
* Deoxyinosine <=> Hypoxanthine. Deoxyinosine + Orthophosphate <=> Hypoxanthine + 2-Deoxy-D-ribose 1-phosphate (R02748, EC 2.4.2.1). Catalysed by purine-nucleoside phosphorylase: punA.
* IDP <=> ITP. ATP + IDP <=> ADP + ITP (R00722, EC 2.7.4.6). Catalysed by nucleoside-diphosphate kinase: ndk.
* dAMP <=> dADP. ATP + dAMP <=> ADP + dADP (R01547, EC 2.7.4.3). Catalysed by adenylate kinase: adk.
* dAMP => Deoxyadenosine. dAMP + H2O <=> Deoxyadenosine + Orthophosphate (R02088, EC 3.1.3.5). Catalysed by 5'-nucleotidase: yhcR.
* Deoxyadenosine => Deoxyinosine. Deoxyadenosine + H2O <=> Deoxyinosine + Ammonia (R02556, EC 3.5.4.4). Catalysed by adenosine deaminase: CAURIC_09175.
* Deoxyadenosine <=> Adenine. Deoxyadenosine + Orthophosphate <=> Adenine + 2-Deoxy-D-ribose 1-phosphate (R02557, EC 2.4.2.1). Catalysed by purine-nucleoside phosphorylase: punA.

The pathway described above: Nucleotide metabolism - Corynebacterium auriscanis
KEGG pathway caus01232
Class: Pathway map

Modules complete in this genome
* Adenine ribonucleotide biosynthesis, IMP => ADP,ATP (M00049)
* Pyrimidine ribonucleotide biosynthesis, UMP => UDP/UTP,CDP/CTP (M00052)
* Deoxyribonucleotide biosynthesis, ADP/GDP/CDP/UDP => dATP/dGTP/dCTP/dUTP (M00053)
* Pyrimidine deoxyribonucleotide biosynthesis, UDP => dTTP (M00938)
